Valine, leucine and isoleucine degradation in Mycobacterium tuberculosis RGTB423
Subsystem of Path2Models BMID000000142622, a genome-scale metabolic model of Mycobacterium tuberculosis RGTB423. It holds 21 reactions and 39 genes.
The model assigns no subsystems; reactions are grouped by the KEGG pathway of their KEGG reaction, so a group may be only a fragment of its pathway. Arrows are two-way because the pipeline did not curate directions.

reaction | equation | compartment | EC | gene rule | PMID
succinyl-CoA:acetoacetate CoA-transferase | acetoacetate + succinyl-CoA(5-) ⇌ acetoacetyl-CoA(4-) + succinate(2-) | intracellular | 2.8.3.5 | MRGA423_15655 | -
Acetyl-CoA:acetyl-CoA C-acetyltransferase | CoA + acetoacetyl-CoA(4-) ⇌ 2 acetyl-CoA(4-) | intracellular | 2.3.1.16, 2.3.1.9 | MRGA423_01565 or MRGA423_05385 or MRGA423_06710 or MRGA423_07095 or MRGA423_08290 or MRGA423_22235 or MRGA423_22415 or MRGA423_22475 | -
3-Methylcrotonoyl-CoA:carbon-dioxide ligase (ADP-forming) | H(+) + ADP + phosphate + 3-methylglutaconyl-CoA ⇌ ATP + 3-methylbut-2-enoyl-CoA + bicarbonate | intracellular | 6.4.1.4 | MRGA423_15650 | -
Propanoyl-CoA:carbon-dioxide ligase (ADP-forming) | H(+) + (S)-methylmalonyl-CoA(5-) + ADP + phosphate ⇌ ATP + bicarbonate + propionyl-CoA(4-) | intracellular | 6.4.1.3 | MRGA423_06085 or MRGA423_20570 | -
3-Hydroxyisopentyl-CoA hydro-lyase | H2O + 3-methylbut-2-enoyl-CoA ⇌ 3-hydroxyisovaleryl-CoA | intracellular | 4.2.1.17 | MRGA423_01425 or MRGA423_02875 or MRGA423_03940 or MRGA423_04195 or MRGA423_05390 or MRGA423_05675 or MRGA423_06075 or MRGA423_06695 or MRGA423_07120 or MRGA423_09230 or MRGA423_12040 or MRGA423_15515 or MRGA423_21260 or MRGA423_22190 or MRGA423_22435 or MRGA423_23780 | -
(2S,3S)-3-Hydroxy-2-methylbutanoyl-CoA hydro-liase | H2O + 2-methylbut-2-enoyl-CoA ⇌ (2S,3S)-3-hydroxy-2-methylbutanoyl-CoA(4-) | intracellular | 4.2.1.17 | MRGA423_01425 or MRGA423_02875 or MRGA423_03940 or MRGA423_04195 or MRGA423_05390 or MRGA423_05675 or MRGA423_06075 or MRGA423_06695 or MRGA423_07120 or MRGA423_09230 or MRGA423_12040 or MRGA423_15515 or MRGA423_21260 or MRGA423_22190 or MRGA423_22435 or MRGA423_23780 | -
(2S,3S)-3-hydroxy-2-methylbutanoyl-CoA:NAD+ oxidoreductase | H(+) + NADH(2-) + 2-methylacetoacetyl-CoA(4-) ⇌ (2S,3S)-3-hydroxy-2-methylbutanoyl-CoA(4-) + NAD(+) | intracellular | 1.1.1.178, 1.1.1.35 | MRGA423_05390 | -
enzyme N6-(dihydrolipoyl)lysine:NAD+ oxidoreductase | H(+) + NADH(2-) + Enzyme N6-(lipoyl)lysine ⇌ dihydrolipoylprotein + NAD(+) | intracellular | 1.8.1.4 | MRGA423_20735 or MRGA423_15295 or MRGA423_05290 or MRGA423_13960 or MRGA423_15610 or MRGA423_15615 or MRGA423_15620 | -
(S)-2-methylbutanoyl-CoA:enzyme N6-(dihydrolipoyl)lysine S-(2-methylbutanoyl)transferase | dihydrolipoylprotein + 2-methylbutanoyl-CoA ⇌ CoA + [Dihydrolipoyllysine-residue (2-methylpropanoyl)transferase] S-(2-methylbutanoyl)dihydrolipoyllysine | intracellular | 2.3.1.168 | MRGA423_20735 | -
R07604 | H(+) + [Dihydrolipoyllysine-residue (2-methylpropanoyl)transferase] S-(2-methylbutanoyl)dihydrolipoyllysine + Thiamine diphosphate ⇌ 2-Methyl-1-hydroxybutyl-TPP + Enzyme N6-(lipoyl)lysine | intracellular | 1.2.4.4 | MRGA423_20735 | -
R07603 | 2 H(+) + (S)-3-methyl-2-oxovalerate + Thiamine diphosphate ⇌ CO(2) + 2-Methyl-1-hydroxybutyl-TPP | intracellular | 1.2.4.4 | MRGA423_20735 | -
3-Hydroxy-2-methylpropanoate:NAD+ oxidoreductase | 3-hydroxy-2-isobutyrate + NAD(+) ⇌ H(+) + NADH(2-) + (S)-methylmalonate semialdehyde | intracellular | 1.1.1.31, 1.1.1.35 | MRGA423_05390 | -
L-3-amino-isobutanoate:2-oxoglutarate aminotransferase | 2-oxoglutarate + (S)-3-aminoisobutyric acid zwitterion ⇌ L-glutamate + (S)-methylmalonate semialdehyde | intracellular | 2.6.1.22 | MRGA423_16200 | -
L-Valine:2-oxoglutarate aminotransferase | 3-methyl-2-oxobutanoate + L-glutamate ⇌ L-valine zwitterion + 2-oxoglutarate | intracellular | 2.6.1.42, 2.6.1.6 | MRGA423_13745 or MRGA423_02120 | -
L-Isoleucine:2-oxoglutarate aminotransferase | 2-oxoglutarate + L-isoleucine zwitterion ⇌ (S)-3-methyl-2-oxovalerate + L-glutamate | intracellular | 2.6.1.42, 2.6.1.67 | MRGA423_13745 | -
L-Isoleucine:oxygen oxidoreductase (deaminating) | H2O + L-isoleucine zwitterion + dioxygen ⇌ NH4(+) + hydrogen peroxide + (S)-3-methyl-2-oxovalerate | intracellular | 1.4.3.2 | MRGA423_13745 | -
L-leucine:NAD+ oxidoreductase (deaminating) | H(+) + NADH(2-) + NH4(+) + 4-methyl-2-oxopentanoate ⇌ L-leucine zwitterion + H2O + NAD(+) | intracellular | 1.4.1.9 | MRGA423_13745 | -
L-Leucine:2-oxoglutarate aminotransferase | 4-methyl-2-oxopentanoate + L-glutamate ⇌ L-leucine zwitterion + 2-oxoglutarate | intracellular | 2.6.1.42, 2.6.1.6, 2.6.1.67 | MRGA423_13745 | -
L-Valine:NAD+ oxidoreductase(deaminating) | H(+) + NADH(2-) + NH4(+) + 3-methyl-2-oxobutanoate ⇌ L-valine zwitterion + H2O + NAD(+) | intracellular | 1.4.1.23, 1.4.1.9 | MRGA423_02120 or MRGA423_13745 | -
(R)-Methylmalonyl-CoA CoA-carbonylmutase | succinyl-CoA(5-) ⇌ (R)-methylmalonyl-CoA(5-) | intracellular | 5.4.99.2 | MRGA423_09360 | -
(S)-3-Hydroxyisobutyryl-CoA hydro-lyase | H2O + methacrylyl-CoA ⇌ (S)-3-hydroxyisobutyryl-CoA | intracellular | 4.2.1.17 | MRGA423_01425 or MRGA423_02875 or MRGA423_03940 or MRGA423_04195 or MRGA423_05390 or MRGA423_05675 or MRGA423_06075 or MRGA423_06695 or MRGA423_07120 or MRGA423_09230 or MRGA423_12040 or MRGA423_15515 or MRGA423_21260 or MRGA423_22190 or MRGA423_22435 or MRGA423_23780 | -

Genes: MRGA423_20735, MRGA423_15295, MRGA423_05290, MRGA423_13960, MRGA423_15610, MRGA423_15615, MRGA423_15620, MRGA423_01565, MRGA423_05385, MRGA423_06710, MRGA423_07095, MRGA423_08290, MRGA423_22235, MRGA423_22415, MRGA423_22475, MRGA423_15655, MRGA423_15650, MRGA423_01425, MRGA423_02875, MRGA423_03940, MRGA423_04195, MRGA423_05390, MRGA423_05675, MRGA423_06075, MRGA423_06695, MRGA423_07120, MRGA423_09230, MRGA423_12040, MRGA423_15515, MRGA423_21260, MRGA423_22190, MRGA423_22435, MRGA423_23780, MRGA423_13745, MRGA423_02120, MRGA423_09360, MRGA423_06085, MRGA423_20570, MRGA423_16200